Gonzalez2010_N_pharaonis_metabolism (ankueken/concordant_complexes): Reactions with no subsystem
Organism: an organism or community that the file does not name
68 reactions.

- S-Adenosyl-L-methionine + H2O + Cobalt-precorrin 5 <-> Cobalt-precorrin 6 + S-Adenosyl-L-homocysteine + Acetaldehyde + 2 H+ in the intracellular. 2.1.1.-, no gene assigned.
- 2 S-Adenosyl-L-methionine + Cobalt-dihydro-precorrin 6 <-> CO2 + Cobalt-precorrin 8 + 2 S-Adenosyl-L-homocysteine + H+ in the intracellular. 2.1.1.132, no gene assigned.
- Citrate -> Oxaloacetate + Acetate in the intracellular. Citrate oxaloacetate-lyase ((pro-3S)-CH2COO- -->acetate), no gene assigned.
- (R)-Lactaldehyde + NAD+ + Glutathione <-> (R)-S-Lactoylglutathione + NADH + H+ in the intracellular. (R)-Lactaldehyde:NAD+ oxidoreductase (glutathione-formylating), no gene assigned.
- Cystathionine + Succinate + H+ <-> O-Succinyl-L-homoserine + L-Cysteine in the intracellular. 2.5.1.48, no gene assigned.
- 46.48 L-Histidine + 210.08 L-Leucine + 121.33 L-Isoleucine + 325.68 L-Aspartate + 97.7 L-Lysine + 213.87 L-Valine + 185.04 L-Threonine + 248.21 L-Alanine + 368.67 L-Glutamate + 249.99 Glycine + 159.82 L-Proline + 74.12 L-Tyrosine + 81.42 L-Asparagine + 24.82 L-Cysteine + 110.12 L-Glutamine + 168.82 L-Arginine + 148.08 L-Serine + 55.06 L-Methionine + 33.73 L-Tryptophan + 107.76 L-Phenylalanine -> BM: Amino acids (OD ml) in the intracellular. Growth: Protein, no gene assigned.
- BM: Amino acids (OD ml) + BM: S-layer glyco (OD ml) + BM: Lipids (OD ml) + BM: Cofactors (OD ml) + BM: RNA (OD ml) + BM: DNA (OD ml) + BM: Salts (OD ml) + BM: Energy (OD ml) -> Biomass (OD ml) in the intracellular. Growth: (Assemble), no gene assigned.
- D-4'-Phosphopantothenate + L-Cysteine + CTP -> CDP + Orthophosphate + (R)-4'-Phosphopantothenoyl-L-cysteine + H+ in the intracellular. (R)-4'-Phosphopantothenate:L-cysteine ligase, no gene assigned.
- 2-Oxoglutarate + Isochorismate + H+ -> CO2 + 2-Succinyl-6-hydroxy-2,4-cyclohexadiene-1-carboxylate + Pyruvate in the intracellular. isochorismate:2-oxoglutarate:cyclodienyltransferase(decarboxylating,, no gene assigned.
- 2-(alpha-Hydroxyethyl)thiamine diphosphate + Pyruvate -> (S)-2-Acetolactate + Thiamin diphosphate in the intracellular. (S)-2-Acetolactate pyruvate-lyase (carboxylating), no gene assigned.
- alpha-D-Galactose 1-phosphate + dTTP <-> Pyrophosphate + dTDPgalactose in the intracellular. 2.7.7.32, no gene assigned.
- dTDPglucose <-> dTDPgalactose in the intracellular. 5.1.3.2, no gene assigned.
- NADP+ + D-Glucose -> NADPH + D-Glucono-1,5-lactone + H+ in the intracellular. 1.1.1.119, no gene assigned.
- NAD+ + Dihydrolipoamide <-> Lipoamide + NADH + H+ in the intracellular. 1.8.1.4, no gene assigned.
- 3-Methyl-2-oxopentanoate + Lipoamide + H+ -> CO2 + S-(2-Methylbutanoyl)-dihydrolipoamide in the intracellular. 3-Methyl-2-oxopentanoate:lipoamide oxidoreductase(decarboxylating, no gene assigned.
- Lipoamide + 3-Methyl-2-oxobutanoic acid + H+ -> S-(2-Methylpropanoyl)-dihydrolipoamide + CO2 in the intracellular. 3-Methyl-2-oxobutanoate:lipoamide oxidoreductase(decarboxylating and, no gene assigned.
- Lipoamide + 4-Methyl-2-oxopentanoate + H+ -> CO2 + S-(3-Methylbutanoyl)-dihydrolipoamide in the intracellular. 4-Methyl-2-oxopentanoate:lipoamide oxidoreductase(decarboxylating, no gene assigned.
- Thiosulfate + Thioredoxin + O-Acetyl-L-serine -> Oxidized thioredoxin + Acetate + H+ + Sulfite + L-Cysteine in the intracellular. O3-Acetyl-L-serine acetate-lyase (adding hydrogen sulfide), no gene assigned.
- 3.73 dATP + 3.73 dTTP + 2.16 dCTP + 2.16 dGTP -> 11.78 Pyrophosphate + BM: DNA (OD ml) in the intracellular. Growth: DNA, no gene assigned.
- 21.16 ATP + 12.21 GTP + 12.21 CTP + 21.16 UTP -> 66.74 Pyrophosphate + BM: RNA (OD ml) in the intracellular. Growth: RNA, no gene assigned.
- 2813.36 Cl- + 2813.36 Sodium -> BM: Salts (OD ml) in the intracellular. Growth: Salts, no gene assigned.
- H2O + ATP -> ADP + Orthophosphate + BM: Energy (OD ml) in the intracellular. Growth: Energy, no gene assigned.
- H2O + Cystathionine -> NH3 + Pyruvate + H+ + L-Homocysteine in the intracellular. Cystathionine L-homocysteine-lyase (deaminating), no gene assigned.
- H2O + Adenosine 3',5'-bisphosphate -> Orthophosphate + AMP in the intracellular. Adenosine 3',5'-bisphosphate 3'(2')-phosphohydrolase, no gene assigned.
- 2,3-Bis-O-(geranylgeranyl)glycerol 1-phosphate + H2O + 8 NADPH + 8 H+ -> 8 NADP+ + Orthophosphate + 2,3-Di-O-phytanyl-sn-glycerol in the intracellular. Archaeol Synthesis, no gene assigned.
- 23.58 2,3-Di-O-phytanyl-sn-glycerol -> BM: Lipids (OD ml) in the intracellular. Growth: Lipids, no gene assigned.
- Dimethylbenzimidazole <-> Riboflavin in the intracellular. Nicotinate-nucleotide:dimethylbenzimidazole, no gene assigned.
- FAD + Succinate <-> Fumarate + FADH2 in the intracellular. Succinate:(acceptor) oxidoreductase, no gene assigned.
- 2-Oxobutanoate + 2-(alpha-Hydroxyethyl)thiamine diphosphate -> (S)-2-Aceto-2-hydroxybutanoate + Thiamin diphosphate in the intracellular. (S)-2-Aceto-2-hydroxybutanoate pyruvate-lyase (carboxylating), no gene assigned.
- Tetrahydropteroyltri-L-glutamate + Glycine -> CO2 + NH3 + 5-Methyltetrahydropteroyltri-L-glutamate in the intracellular. Met Bio Gap, no gene assigned.
- H2O + UDP-D-galactose -> D-Galactose + UDP + H+ in the intracellular. Gal Synth Gap, no gene assigned.
- 9.61 D-Galactose + 4.44 N-Acetyl-D-glucosamine 6-phosphate + 20.7 Sulfate + 9.61 D-Glucose -> 4.44 Orthophosphate + BM: S-layer glyco (OD ml) in the intracellular. Growth: S-layer glyco, no gene assigned.
- Orthophosphate + AMP -> D-Ribose 1,5-bisphosphate + Adenine in the intracellular. AMP phosphorylase (rib-pp forming), no gene assigned.
- NAD+ + D-Ribose 1,5-bisphosphate + H+ -> NADH + D-Ribulose 1,5-bisphosphate in the intracellular. MJ0601 Ma2851 Reaction, no gene assigned.
- ATP + (R)-5-Phosphomevalonate -> CO2 + ADP + Orthophosphate + Isopentenyl phosphate in the intracellular. Phosphomevalonate decarboxylase, no gene assigned.
- ATP + Isopentenyl phosphate -> Isopentenyl diphosphate + ADP in the intracellular. Isopentyl phosphate kinase, no gene assigned.
- Isopentenyl diphosphate + all-trans-Hexaprenyl diphosphate -> Pyrophosphate + all-trans-Heptaprenyl diphosphate + H+ in the intracellular. 2.5.1.30, no gene assigned.
- Isopentenyl diphosphate + all-trans-Heptaprenyl diphosphate -> Pyrophosphate + all-trans-Octaprenyl diphosphate + H+ in the intracellular. 2.5.1.11, no gene assigned.
- Isopentenyl diphosphate + all-trans-Pentaprenyl diphosphate -> Pyrophosphate + all-trans-Hexaprenyl diphosphate + H+ in the intracellular. 2.5.1.33, no gene assigned.
- Isopentenyl diphosphate + Geranylgeranyl diphosphate -> Pyrophosphate + all-trans-Pentaprenyl diphosphate + H+ in the intracellular. 2.5.1.-, no gene assigned.
- H2O + GTP -> Pyrophosphate + Cyclic pyranopterin monophosphate + H+ in the intracellular. Molybdopterin biosynthesis, no gene assigned.
- Cyclic pyranopterin monophosphate -> Molybdopterin in the intracellular. Molybdopterin biosynthesis, no gene assigned.
- ATP + Molybdopterin -> Pyrophosphate + Molybdenum cofactor + AMP in the intracellular. MoCo biosynthesis, no gene assigned.
- Molybdenum cofactor + GTP -> Pyrophosphate + MoCo dinucleotide (Guanine) in the intracellular. MoCo Metabolism, no gene assigned.
- (3R)-3-Hydroxyacyl-CoA <-> H2O + cis-2,3-Dehydroacyl-CoA in the intracellular. (3R)-3-Hydroxyacyl-CoA hydro-lyase, no gene assigned.
- Thiamine biosynthesis intermediate 5 -> C15815 in the intracellular. ThiF, no gene assigned.
- C15815 + Iminoglycine + L-Tyrosine -> 4-Methyl-5-(2-phosphoethyl)-thiazole in the intracellular. ThiG, no gene assigned.
- NAD+ + D-Fructose 1,6-bisphosphate -> NADH + 4-Ketofructose-1,6-bisphosphate in the intracellular. Fructose-1-6-bisP DH, no gene assigned.
- NADH + 4-Ketofructose-1,6-bisphosphate -> NAD+ + Orthophosphate + 6-Deoxy-5-ketofructose 1-phosphate in the intracellular. Shikimate synth. reaction, no gene assigned.
- 6-Deoxy-5-ketofructose 1-phosphate + L-Aspartate 4-semialdehyde + 3 H+ -> Hydroxypyruvaldehyde 3-P + Compound I in the intracellular. MJ0400 Homolog reaction, no gene assigned.
- NAD+ + Compound I -> NADH + 2-Amino-3,7-dideoxy-D-threo-hept-6-ulosonic acid in the intracellular. MJ1249 homolog reaction, no gene assigned.
- H2O + NAD+ + 2-Amino-3,7-dideoxy-D-threo-hept-6-ulosonic acid -> NH3 + NADH + 3-Dehydroquinate + H+ in the intracellular. MJ1249 homolog reaction, no gene assigned.
- NADH + 6-Deoxy-5-ketofructose 1-phosphate + H+ <-> NAD+ + 6-Deoxy-5-ketomannitol-1-phosphate in the intracellular. Alt. Shikimate synth. reaction, no gene assigned.
- L-Aspartate 4-semialdehyde + 6-Deoxy-5-ketomannitol-1-phosphate + H+ -> D-Glyceraldehyde 3-phosphate + Compound I in the intracellular. MJ0400 homolog reaction, no gene assigned.
- NAD+ + Dihydrolipoylprotein <-> NADH + Lipoylprotein + H+ in the intracellular. 1.8.1.4, no gene assigned.
- H2O + Formylkynurenine <-> L-Kynurenine + Formate + 2 H+ in the intracellular. N-Formylkynurenine amidohydrolase, no gene assigned.
- Nitrate + 2 Ferrocytochrome c -> 2 Ferricytochrome c + H2O + Nitrite in the intracellular. Nitrite:(acceptor) oxidoreductase, no gene assigned.
- 3-Phospho-D-glyceroyl phosphate + H2O -> Orthophosphate + 3-Phospho-D-glycerate + H+ in the intracellular. 3-Phospho-D-glyceroyl phosphate phosphohydrolase, no gene assigned.
- 2-Succinylbenzoyl-CoA <-> 1,4-Dihydroxy-2-naphthoate + CoA in the intracellular. O-Succinylbenzoyl-CoA 1,4-dihydroxy-2-naphthoate-lyase, no gene assigned.
- L-Isoleucine + 2-Oxoglutarate <-> 3-Methyl-2-oxopentanoate + L-Glutamate in the intracellular. 2.6.1.42, no gene assigned.
- 0.06 Tetrahydrofolate + 0.06 10-Formyltetrahydrofolate + 0.04 CoA + 0.04 FAD + 0.04 NAD+ + 0.04 NADP+ + 0.1 Retinal + 0.02 Cobamide coenzyme + 0.03 Siroheme + 0.06 5,10-Methylenetetrahydrofolate + 0.02 Menaquinone -> BM: Cofactors (OD ml) in the intracellular. Growth: Cofactors, no gene assigned.
- NADH + 5 H+ + Menaquinone -> NAD+ + Menaquinol + 4 H+ (pmf associated) in the intracellular. Oxid Phos: C I (NADH), no gene assigned.
- Menaquinol + 2 Halocyanin (oxidized) + 2 H+ -> 2 H+ (pmf associated) + 2 Halocyanin (reduced) + Menaquinone in the intracellular. Oxid Phos: Complex III, no gene assigned.
- Reduced ferredoxin + 3 H+ + Menaquinone -> Oxidized ferredoxin + Menaquinol + 2 H+ (pmf associated) in the intracellular. Oxid Phos: C I (Ferredoxin), no gene assigned.
- ADP + Orthophosphate + 10 H+ (pmf associated) <-> H2O + ATP + 9 H+ in the intracellular. Oxid Phos: Complex V, no gene assigned.
- Sodium + 2 H+ (pmf associated) -> Sodium (pmf associated) + 2 H+ in the intracellular. Antiport: (Na+:H+), no gene assigned.
- FADH2 + Menaquinone -> FAD + Menaquinol in the intracellular. 1.3.99.1, no gene assigned.
- Oxygen + 4 Halocyanin (reduced) + 4 H+ -> 2 H2O + 4 H+ (pmf associated) + 4 Halocyanin (oxidized) in the intracellular. Oxid Phos: Complex IV, no gene assigned.